A KEGG organism pathway
Organism: Azospirillum sp. TSH58 (Prokaryotes > Bacteria > Alphaproteobacteria > Azospirillum)
Genes are placed on KEGG's reference pathway by orthology. The organism may not use every step.
Only part of this genome's gene assignments is listed here.

[Genes]
  TSH58p_14270: DNA ligase (NAD(+)) LigA [K01972; EC 6.5.1.2]
  TSH58p_20460: DNA polymerase I [K02335; EC 2.7.7.7]
  TSH58p_14195: DNA helicase II [K03657; EC 5.6.2.4]
  TSH58p_01610: transcription-repair coupling factor [K03723; EC 5.6.2.4]
  mfd (TSH58p_17015): transcription-repair coupling factor [K03723; EC 5.6.2.4]

This pathway is Nucleotide excision repair - Azospirillum sp. TSH58.
KEGG pathway azt03420
Class: Genetic Information Processing > Replication and repair
